lane821s003038_bin.1.o (franciscozorrilla/soil_auxo): Glycerolipid metabolism
Organism: an organism or community that the file does not name
3 reactions and 4 genes.
The model file names no subsystems; reactions are grouped by the subsystem or pathway that their identifiers have in BiGG, VMH, KEGG or MetaCyc, so a group may be only a fragment of its pathway.

1. Alcohol dehydrogenase  glycerol  NADP (ALCD19y), EC 1.1.1.2, 1.1.1.21, 1.1.1.372, 1.1.1.72
   D-Glyceraldehyde + H+ + NADPH <-> Glycerol + NADP+  (cytosol)
   Genes: k141_164_flag_0_multi_1391_6167_len_222833_23 or k141_236_flag_0_multi_1863_0730_len_142823_108
   Rhea 23592, 23593; KEGG R01041; MetaNetX MNXR95711

2. Dihydroxyacetone kinase (DHAK), EC 2.7.1.29
   ATP + Dihydroxyacetone -> ADP + Dihydroxyacetone phosphate + H+  (cytosol)
   Genes: k141_201_flag_0_multi_1844_3512_len_431985_181
   Rhea 15773, 15774; KEGG R01011; MetaNetX MNXR97361

3. D-Glyceraldehyde dehydrogenase (GLYALDDr), EC 1.2.1.3
   D-Glyceraldehyde + H2O + NAD+ -> (R)-Glycerate + 2 H+ + NADH  (cytosol)
   Genes: k141_325_flag_0_multi_1538_4822_len_71425_22
   Rhea 30783, 30784; KEGG R01752; MetaNetX MNXR100310

Genes: k141_164_flag_0_multi_1391_6167_len_222833_23, k141_236_flag_0_multi_1863_0730_len_142823_108, k141_201_flag_0_multi_1844_3512_len_431985_181, k141_325_flag_0_multi_1538_4822_len_71425_22